A KEGG organism pathway
Organism: Candidatus Hodgkinia cicadicola Dsem (Prokaryotes > Bacteria > Alphaproteobacteria > Hodgkinia)
Derived from the reference map by orthology, which does not show that the pathway is active here.
Only part of this genome's gene assignments is listed here.

Genes:
  dnaK (HCDSEM_120): molecular chaperone DnaK [K04043]
  groL (HCDSEM_151): chaperonin GroEL [K04077; EC 5.6.1.7]

The pathway described above: Integrated stress response (ISR) signaling pathway - Candidatus Hodgkinia cicadicola Dsem
KEGG pathway hci04156
Class: Cellular Processes > Cell growth and death
